One subsystem of iECBD_1354 (pascalaldo/bigg_models_data), a genome-scale metabolic model of an organism or community that the file does not name: 141 reactions and 78 genes.
The model file names no subsystems; reactions are grouped by the subsystem or pathway that their identifiers have in BiGG, VMH, KEGG or MetaCyc, so a group may be only a fragment of its pathway.

reaction | equation | compartment | EC | gene rule | PMID
2',3'-cyclic-nucleotide phosphodiesterase (UMP) (periplasm) | 2',3'-Cyclic UMP + H2O → 3'-UMP + H+ | periplasm | 3.1.4.16 | ECBD_3816 | -
3'-nucleotidase (UMP) (periplasm) | 3'-UMP + H2O → Phosphate + Uridine | periplasm | 3.1.3.6 | ECBD_3816 | -
2',3'-cyclic-nucleotide phosphodiesterase (CMP) (periplasm) | 2',3'-Cyclic CMP + H2O → 3'-cmp + H+ | periplasm | 3.1.4.16 | ECBD_3816 | -
3'-nucleotidase (CMP) (periplasm) | 3'-cmp + H2O → Cytidine + Phosphate | periplasm | 3.1.3.6 | ECBD_3816 | -
2',3'-cyclic-nucleotide phosphodiesterase (AMP) (periplasm) | 2',3'-Cyclic AMP + H2O → 3'-AMP + H+ | periplasm | 3.1.4.16 | ECBD_3816 | -
3'-nucleotidase (AMP) (periplasm) | 3'-AMP + H2O → Adenosine + Phosphate | periplasm | 3.1.3.6 | ECBD_3816 | -
2',3'-cyclic-nucleotide phosphodiesterase (GMP) (periplasm) | 2',3'-Cyclic GMP + H2O → 3'-GMP + H+ | periplasm | 3.1.4.16 | ECBD_3816 | -
3'-nucleotidase (GMP) (periplasm) | 3'-GMP + H2O → Guanosine + Phosphate | periplasm | 3.1.3.6 | ECBD_3816 | -
adenylate kinase | AMP + ATP ⇌ 2 ADP | cytosol | 2.7.4.3 | ECBD_3182 | -
adentylate kinase (GTP) | AMP + GTP ⇌ ADP + GDP | cytosol | 2.7.4.10, 2.7.4.4 | ECBD_3182 | -
adenylate cyclase | ATP → cAMP + Diphosphate | cytosol | 4.6.1.1 | ECBD_4236 | -
3',5'-cyclic-nucleotide phosphodiesterase | cAMP + H2O → AMP + H+ | cytosol | 3.1.4.17, 3.1.4.53 | ECBD_2150 | -
ADPribose diphosphatase | ADPribose + H2O → AMP + 2 H+ + alpha-D-Ribose 5-phosphate | cytosol | 3.6.1.13 | ECBD_0350 or ECBD_0705 | -
AMP nucleosidase | AMP + H2O → Adenine + alpha-D-Ribose 5-phosphate | cytosol | 3.2.2.4 | ECBD_1664 | -
adenine deaminase | Adenine + H2O + H+ → Hypoxanthine + Ammonium | cytosol | 3.5.4.2 | ECBD_0038 | -
hypoxanthine dehydrogenase | H2O + Hypoxanthine + NAD+ → H+ + NADH + Xanthine | cytosol | 1.17.1.4 | ECBD_0871 and ECBD_0870 and ECBD_0869 | -
xanthine dehydrogenase | H2O + NAD+ + Xanthine → H+ + NADH + Urate | cytosol | 1.17.1.4 | ECBD_0871 and ECBD_0870 and ECBD_0869 | -
xanthine phosphoribosyltransferase | 5-Phospho-alpha-D-ribose 1-diphosphate + Xanthine → Diphosphate + Xanthosine 5'-phosphate | cytosol | 2.4.2.22, 2.4.2.8 | ECBD_3383 | -
5'-nucleotidase (XMP) | H2O + Xanthosine 5'-phosphate → Phosphate + Xanthosine | cytosol | 3.1.3.5 | ECBD_0980 | -
Xanthosine hydrolase | H2O + Xanthosine → D-Ribose + Xanthine | cytosol | 3.2.2.1 | ECBD_3586 | -
purine nucleoside phosphorylase Xanthosine | Phosphate + Xanthosine ⇌ alpha-D-Ribose 1-phosphate + Xanthine | cytosol | 2.4.2.-, 2.4.2.1 | xapA | -
purine-nucleoside phosphorylase (Adenosine) | Adenosine + Phosphate ⇌ Adenine + alpha-D-Ribose 1-phosphate | cytosol | 2.4.2.1 | ECBD_3636 | -
adenine phosphoribosyltransferase | Adenine + 5-Phospho-alpha-D-ribose 1-diphosphate → AMP + Diphosphate | cytosol | 2.4.2.7, 2.4.2.8 | ECBD_3187 | -
purine-nucleoside phosphorylase (Deoxyadenosine) | Deoxyadenosine + Phosphate ⇌ 2-Deoxy-D-ribose 1-phosphate + Adenine | cytosol | 2.4.2.1 | ECBD_3636 | -
deoxyuridine phosphorylase | Deoxyuridine + Phosphate ⇌ 2-Deoxy-D-ribose 1-phosphate + Uracil | cytosol | 2.4.2.1, 2.4.2.2, 2.4.2.3 | ECBD_3638 or ECBD_3636 | -
purine-nucleoside phosphorylase (Deoxyguanosine) | Deoxyguanosine + Phosphate ⇌ 2-Deoxy-D-ribose 1-phosphate + Guanine | cytosol | 2.4.2.1, 2.4.2.4 | ECBD_3636 | -
purine-nucleoside phosphorylase (Deoxyinosine) | Deoxyinosine + Phosphate ⇌ 2-Deoxy-D-ribose 1-phosphate + Hypoxanthine | cytosol | 2.4.2.1, 2.4.2.4 | ECBD_3636 | -
thymidine phosphorylase | Phosphate + Thymidine ⇌ 2-Deoxy-D-ribose 1-phosphate + Thymine | cytosol | 2.4.2.2, 2.4.2.4 | ECBD_3638 | -
hypoxanthine phosphoribosyltransferase (Hypoxanthine) | Hypoxanthine + 5-Phospho-alpha-D-ribose 1-diphosphate → IMP + Diphosphate | cytosol | 2.4.2.8 | ECBD_3383 or ECBD_3494 | -
5'-nucleotidase (IMP) | H2O + IMP → Inosine + Phosphate | cytosol | 3.1.3.5, 3.1.3.99 | ECBD_0980 | -
Inosine hydrolase | H2O + Inosine → Hypoxanthine + D-Ribose | cytosol | 3.2.2.1, 3.2.2.2, 3.2.2.8 | ECBD_3586 | -
purine-nucleoside phosphorylase (Inosine) | Inosine + Phosphate ⇌ Hypoxanthine + alpha-D-Ribose 1-phosphate | cytosol | 2.4.2.1, 2.4.2.15 | ECBD_3636 | -
purine-nucleoside phosphorylase (Guanosine) | Guanosine + Phosphate ⇌ Guanine + alpha-D-Ribose 1-phosphate | cytosol | 2.4.2.1, 2.4.2.15 | ECBD_3636 | -
guanine deaminase | Guanine + H2O + H+ → Ammonium + Xanthine | cytosol | 3.5.4.3 | ECBD_0854 | -
guanine phosphoribosyltransferase | Guanine + 5-Phospho-alpha-D-ribose 1-diphosphate → GMP + Diphosphate | cytosol | 2.4.2.22, 2.4.2.7, 2.4.2.8 | ECBD_3383 or ECBD_3494 | -
guanylate kinase (GMP:ATP) | ATP + GMP ⇌ ADP + GDP | cytosol | 2.7.4.8 | ECBD_0077 | -
5'-nucleotidase (GMP) | GMP + H2O → Guanosine + Phosphate | cytosol | 3.1.3.5 | ECBD_0980 | -
guanosine kinase | ATP + Guanosine → ADP + GMP + H+ | cytosol | 2.7.1.73 | ECBD_3179 | -
pyrimidine-nucleoside phosphorylase (uracil) | Phosphate + Uridine ⇌ alpha-D-Ribose 1-phosphate + Uracil | cytosol | 2.4.2.2, 2.4.2.3 | ECBD_4198 | -
dihydrouracil dehydrogenase (NAD) | 5,6-dihydrouracil + NAD+ ⇌ H+ + NADH + Uracil | cytosol | 1.3.1.1 | ECBD_1511 and ECBD_1512 | -
pyrimidine oxygenase | H+ + NADH + O2 + Uracil → NAD+ + Ureidoacrylate peracid | cytosol | - | ECBD_2582 and ECBD_2587 | -
peroxyureidoacrylate hydrolase | H2O + Ureidoacrylate peracid → Carbamate + H+ + Peroxyaminoacrylate | cytosol | 3.5.1.110 | ECBD_2583 | -
carbamate deaminase | Carbamate + 2 H+ → CO2 + Ammonium | cytosol | 3.5.1.110, 4.2.1.104 | none (spontaneous) | -
peroxyaminoacrylate reductase | NADH + Peroxyaminoacrylate → 3-Aminoacrylate + H2O + NAD+ | cytosol | - | ECBD_2584 | -
3-aminoacrylate hydrolase | 3-Aminoacrylate + H2O + H+ → Malonate semialdehyde + Ammonium | cytosol | 3.5.1.- | ECBD_2585 | -
malonic semialdehyde reductase | H+ + Malonate semialdehyde + NADPH → 3-Hydroxypropanoate + NADP+ | cytosol | 1.1.1.-, 1.1.1.298 | ECBD_2586 or ECBD_2100 | -
uracil phosphoribosyltransferase | 5-Phospho-alpha-D-ribose 1-diphosphate + Uracil → Diphosphate + UMP | cytosol | 2.4.2.9 | ECBD_1190 | -
5'-nucleotidase (UMP) | H2O + UMP → Phosphate + Uridine | cytosol | 3.1.3.5 | ECBD_0980 or ECBD_3647 | -
uridine kinase (GTP:Uridine) | GTP + Uridine → GDP + H+ + UMP | cytosol | 2.7.1.48 | ECBD_1589 | -
UMP kinase | ATP + UMP ⇌ ADP + UDP | cytosol | 2.7.4.14, 2.7.4.22, 2.7.4.4 | ECBD_2685 or ECBD_3448 | -
insosine kinase | ATP + Inosine → ADP + H+ + IMP | cytosol | 2.7.1.73 | ECBD_3179 | -
Ap4A synthetase | 2 ATP + H+ → P1,P4-Bis(5'-adenosyl) tetraphosphate + Diphosphate | cytosol | 2.7.7 | ECBD_3901 | -
Ap4A hydrolase | P1,P4-Bis(5'-adenosyl) tetraphosphate + H2O → 2 ADP + 2 H+ | cytosol | 3.6.1.41 | ECBD_3566 | -
Ap5A hydrolase | P1,P5-Bis(5'-adenosyl) pentaphosphate + H2O → ADP + ATP + 2 H+ | cytosol | 3.6.1.61 | ECBD_3566 | -
ATP amine hydrolysis (spontaneous) | ATP + H2O + H+ → ITP + Ammonium | cytosol | 3.5.4.17, 3.5.4.18 | none (spontaneous) | -
adentylate kinase (ITP) | AMP + ITP ⇌ ADP + IDP | cytosol | - | ECBD_3182 | -
nucleoside-triphosphatase (ITP) | H2O + ITP → H+ + IDP + Phosphate | cytosol | 3.6.1, 3.6.1.5 | ECBD_3870 or ECBD_3626 | -
Nucleoside triphosphate pyrophosphorylase (itp) | H2O + ITP → H+ + IMP + Diphosphate | cytosol | 3.6.1.-, 3.6.1.8, 3.6.1.9 | ECBD_0786 | -
CMP nucleosidase | CMP + H2O → Cytosine + alpha-D-Ribose 5-phosphate | cytosol | 3.2.2.10 | - | -
Cytosine deaminase | Cytosine + H2O + H+ → Ammonium + Uracil | cytosol | 3.5.4.1 | ECBD_3320 | -
cytidylate kinase (CMP) | ATP + CMP ⇌ ADP + CDP | cytosol | 2.7.4.14, 2.7.4.25 | ECBD_2685 | -
nucleoside-diphosphate kinase (ATP:CDP) | ATP + CDP ⇌ ADP + CTP | cytosol | 2.7.4.6 | ECBD_1168 or ECBD_3182 | -
nucleoside-triphosphatase (CTP) | CTP + H2O → CDP + H+ + Phosphate | cytosol | 3.6.1.15, 3.6.1.5 | ECBD_3870 | -
ribonucleoside-diphosphate reductase (CDP) | CDP + Reduced thioredoxin → dCDP + H2O + Oxidized thioredoxin | cytosol | 1.17.4.1 | ((ECBD_1426 and ECBD_1425) and ECBD_4259) or ((ECBD_1426 and ECBD_1425) and ECBD_1098) | -
cytidylate kinase (dCMP) | ATP + dCMP ⇌ ADP + dCDP | cytosol | 2.7.4.13, 2.7.4.14, 2.7.4.25 | ECBD_2685 | -
nucleoside-diphosphate kinase (ATP:dCDP) | ATP + dCDP ⇌ ADP + dCTP | cytosol | 2.7.4.6 | ECBD_3182 or ECBD_1168 | -
dCTP deaminase | dCTP + H2O + H+ → dUTP + Ammonium | cytosol | 3.5.4.13 | ECBD_1590 | -
dUTP diphosphatase | dUTP + H2O → dUMP + H+ + Diphosphate | cytosol | 3.6.1.-, 3.6.1.23, 3.6.1.9 | ECBD_0086 or ECBD_1408 | -
5'-nucleotidase (dUMP) | dUMP + H2O → Deoxyuridine + Phosphate | cytosol | 3.1.3.5, 3.1.3.89 | ECBD_1368 or ECBD_0980 or ECBD_3647 | -
deoxyuridine kinase (ATP:Deoxyuridine) | ATP + Deoxyuridine → ADP + dUMP + H+ | cytosol | 2.7.1.145, 2.7.1.21 | ECBD_2384 | -
thymidylate synthase | dUMP + 5,10-Methylenetetrahydrofolate → 7,8-Dihydrofolate + dTMP | cytosol | 2.1.1.45 | ECBD_0898 | -
dTMP kinase | ATP + dTMP ⇌ ADP + dTDP | cytosol | 2.7.4.12, 2.7.4.13, 2.7.4.9 | ECBD_2503 | -
nucleoside-diphosphate kinase (ATP:dTDP) | ATP + dTDP ⇌ ADP + dTTP | cytosol | 2.7.4.6 | ECBD_3182 or ECBD_1168 | -
Nucleoside triphosphate pyrophosphorylase (dttp) | dTTP + H2O → dTMP + H+ + Diphosphate | cytosol | 3.6.1.19, 3.6.1.9 | ECBD_0948 or ECBD_1408 | -
5'-nucleotidase (dTMP) | dTMP + H2O → Phosphate + Thymidine | cytosol | 3.1.3.35, 3.1.3.5, 3.1.3.89 | ECBD_1368 or ECBD_0980 or ECBD_3647 | -
thymidine kinase (ATP:thymidine) | ATP + Thymidine → ADP + dTMP + H+ | cytosol | 2.7.1.145, 2.7.1.21 | ECBD_2384 | -
uridylate kinase dUMP | ATP + dUMP ⇌ ADP + dUDP | cytosol | 2.7.4.13, 2.7.4.4, 2.7.4.9 | ECBD_3448 | -
nucleoside-diphosphate kinase (ATP:dUDP) | ATP + dUDP ⇌ ADP + dUTP | cytosol | 2.7.4.6 | ECBD_1168 or ECBD_3182 | -
Nucleoside triphosphate pyrophosphorylase (dctp) | dCTP + H2O → dCMP + H+ + Diphosphate | cytosol | 3.6.1.12, 3.6.1.65, 3.6.1.9 | ECBD_0948 or ECBD_1408 or ECBD_1885 | -
5'-nucleotidase (dCMP) | dCMP + H2O → Deoxycytidine + Phosphate | cytosol | 3.1.3.5, 3.1.3.89 | ECBD_0980 or ECBD_1368 | -
deoxycytidine deaminase | Deoxycytidine + H2O + H+ → Deoxyuridine + Ammonium | cytosol | 3.5.4.5 | ECBD_1515 | -
ribonucleoside-diphosphate reductase (CDP) (glutaredoxin) | CDP + glutaredoxin (reduced) → dCDP + glutaredoxin (oxidized) + H2O | cytosol | - | (ECBD_2745 and (ECBD_1044 and ECBD_1043)) or (ECBD_0115 and (ECBD_1044 and ECBD_1043)) or (ECBD_1989 and (ECBD_1044 and ECBD_1043)) or (ECBD_2536 and (ECBD_1044 and ECBD_1043)) | -
Nucleoside triphosphate pyrophosphorylase (ctp) | CTP + H2O → CMP + H+ + Diphosphate | cytosol | 3.6.1.65, 3.6.1.8, 3.6.1.9 | ECBD_1885 or ECBD_0948 | -
ribonucleoside-triphosphate reductase (CTP) (flavodoxin) | CTP + 2 Flavodoxin reduced + 2 H+ → dCTP + 2 flavodoxin semi oxidized + H2O | cytosol | - | (ECBD_2977 and ECBD_4100 and ECBD_3796 and ECBD_3797) or (ECBD_0842 and ECBD_4100 and ECBD_3796 and ECBD_3797) or (ECBD_2977 and ECBD_3796) or (ECBD_0842 and ECBD_3796) | -
Gp4G hydrolase | P1,P4-Bis(5'-guanosyl) tetraphosphate + H2O → 2 GDP + 2 H+ | cytosol | - | ECBD_3566 | -
GTP amine hydrolysis (spontaneous) | GTP + H2O + H+ → Ammonium + XTP | cytosol | - | none (spontaneous) | -
nucleoside-triphosphatase (XTP) | H2O + XTP → H+ + Phosphate + XDP | cytosol | 3.6.1 | ECBD_3626 | -
Nucleoside triphosphate pyrophosphorylase (xtp) | H2O + XTP → H+ + Diphosphate + Xanthosine 5'-phosphate | cytosol | 3.6.1.-, 3.6.1.66 | ECBD_0786 | -
guanylate cyclase | GTP → 3',5'-Cyclic GMP + Diphosphate | cytosol | 4.6.1.1, 4.6.1.2 | - | -
3',5'-cyclic-nucleotide phosphodiesterase | 3',5'-Cyclic GMP + H2O → GMP + H+ | cytosol | 3.1.4.17, 3.1.4.35 | ECBD_2150 | -
nucleoside-diphosphate kinase (ATP:GDP) | ATP + GDP ⇌ ADP + GTP | cytosol | 2.7.4.6 | ECBD_3182 or ECBD_1168 | -
nucleoside-diphosphate kinase (ATP:UDP) | ATP + UDP ⇌ ADP + UTP | cytosol | 2.7.4.6 | ECBD_3182 or ECBD_1168 | -
Nucleoside triphosphate pyrophosphorylase (utp) | H2O + UTP → H+ + Diphosphate + UMP | cytosol | 3.6.1.8, 3.6.1.9 | ECBD_0948 | -
ribonucleoside-triphosphate reductase (UTP) (flavodoxin) | 2 Flavodoxin reduced + 2 H+ + UTP → dUTP + 2 flavodoxin semi oxidized + H2O | cytosol | - | (ECBD_2977 and ECBD_4100 and ECBD_3796 and ECBD_3797) or (ECBD_0842 and ECBD_4100 and ECBD_3796 and ECBD_3797) or (ECBD_2977 and ECBD_3796) or (ECBD_0842 and ECBD_3796) | -
nicotinate-nucleotide adenylyltransferase | ATP + H+ + Nicotinate D-ribonucleotide ⇌ Deamino-NAD+ + Diphosphate | cytosol | 2.7.7.1, 2.7.7.18 | ECBD_3012 | -
5'-nucleotidase (XMP) | H2O + Xanthosine 5'-phosphate → Phosphate + Xanthosine | periplasm | 3.1.3.5 | ECBD_3176 or ECBD_3977 | -
5'-nucleotidase (IMP) | H2O + IMP → Inosine + Phosphate | periplasm | 3.1.3.5, 3.1.3.99 | ECBD_3176 or ECBD_3977 | -
5'-nucleotidase (dIMP) (periplasm) | dIMP + H2O → Deoxyinosine + Phosphate | periplasm | - | ECBD_3176 or ECBD_3977 | -
5'-nucleotidase (dUMP) | dUMP + H2O → Deoxyuridine + Phosphate | periplasm | 3.1.3.5, 3.1.3.89 | ECBD_3176 or ECBD_3977 | -
5'-nucleotidase (UMP) | H2O + UMP → Phosphate + Uridine | periplasm | 3.1.3.5 | ECBD_3176 or ECBD_3977 | -
5'-nucleotidase (dCMP) | dCMP + H2O → Deoxycytidine + Phosphate | periplasm | 3.1.3.5, 3.1.3.89 | ECBD_3176 or ECBD_3977 | -
5'-nucleotidase (CMP) | CMP + H2O → Cytidine + Phosphate | cytosol | 3.1.3.5, 3.1.3.91 | ECBD_0980 | -
cytidine deaminase | Cytidine + H2O + H+ → Ammonium + Uridine | cytosol | 3.5.4.5 | ECBD_1515 | -
cytidine kinase (GTP) | Cytidine + GTP → CMP + GDP + H+ | cytosol | 2.7.1.213, 2.7.1.48 | ECBD_1589 | -
5'-nucleotidase (CMP) | CMP + H2O → Cytidine + Phosphate | periplasm | 3.1.3.5, 3.1.3.91 | ECBD_3176 or ECBD_3977 | -
5'-nucleotidase (dTMP) | dTMP + H2O → Phosphate + Thymidine | periplasm | 3.1.3.35, 3.1.3.5, 3.1.3.89 | ECBD_3176 or ECBD_3977 | -
5'-nucleotidase (dAMP) | dAMP + H2O → Deoxyadenosine + Phosphate | periplasm | 3.1.3.5, 3.1.3.89 | ECBD_3176 or ECBD_3977 | -
5'-nucleotidase (AMP) | AMP + H2O → Adenosine + Phosphate | cytosol | 3.1.3.5 | ECBD_0980 | -
Adenosine deaminase | Adenosine + H2O + H+ → Inosine + Ammonium | cytosol | 3.5.4.4 | ECBD_2022 | -
adenosine kinase | Adenosine + ATP → ADP + AMP + H+ | cytosol | 2.7.1.20, 2.7.1.74 | ECBD_3182 | -
5'-nucleotidase (AMP) | AMP + H2O → Adenosine + Phosphate | periplasm | 3.1.3.5 | ECBD_3176 or ECBD_3977 | -
5'-nucleotidase (dGMP) | dGMP + H2O → Deoxyguanosine + Phosphate | periplasm | 3.1.3.5, 3.1.3.89 | ECBD_3176 or ECBD_3977 | -
5'-nucleotidase (GMP) | GMP + H2O → Guanosine + Phosphate | periplasm | 3.1.3.5 | ECBD_3176 or ECBD_3977 | -
nucleoside-triphosphatase (GTP) | GTP + H2O → GDP + H+ + Phosphate | cytosol | 3.6.1.15, 3.6.1.5, 3.6.5.1 | ECBD_3870 | -
nucleoside-triphosphatase (GTP) (periplasm) | GTP + H2O → GDP + H+ + Phosphate | periplasm | 3.6.1.15, 3.6.1.5, 3.6.5.1 | ECBD_2614 | -
Nucleoside triphosphate pyrophosphorylase (gtp) | GTP + H2O → GMP + H+ + Diphosphate | cytosol | 3.6.1.-, 3.6.1.8, 3.6.1.9 | ECBD_3518 or ECBD_0948 | -
Nucleoside triphosphate pyrophosphorylase (atp) | ATP + H2O → AMP + H+ + Diphosphate | cytosol | 3.6.1.8, 3.6.1.9 | ECBD_0948 | -
Nucleoside triphosphate tripolyhydrolase | GTP + H2O → Guanosine + Inorganic triphosphate | cytosol | - | ECBD_3458 | -
ribonucleoside-diphosphate reductase (ADP) | ADP + Reduced thioredoxin → dADP + H2O + Oxidized thioredoxin | cytosol | 1.17.4.1 | ((ECBD_1426 and ECBD_1425) and ECBD_1098) or ((ECBD_1426 and ECBD_1425) and ECBD_4259) | -
deoxyadenylate kinase | ATP + dAMP ⇌ ADP + dADP | cytosol | 2.7.4.11, 2.7.4.13, 2.7.4.3 | ECBD_3182 | -
nucleoside-diphosphate kinase (ATP:dADP) | ATP + dADP ⇌ ADP + dATP | cytosol | 2.7.4.6 | ECBD_3182 or ECBD_1168 | -
dATP amine hydrolysis (spontaneous) | dATP + H2O + H+ → dITP + Ammonium | cytosol | - | none (spontaneous) | -
nucleoside-triphosphatase (dITP) | dITP + H2O → dIDP + H+ + Phosphate | cytosol | - | ECBD_3626 | -
Nucleoside triphosphate pyrophosphorylase (ditp) | dITP + H2O → dIMP + H+ + Diphosphate | cytosol | 3.6.1.-, 3.6.1.66 | ECBD_0786 | -
5'-nucleotidase (dIMP) | dIMP + H2O → Deoxyinosine + Phosphate | cytosol | - | ECBD_1368 or ECBD_0980 | -
Nucleoside triphosphate pyrophosphorylase (datp) | dATP + H2O → dAMP + H+ + Diphosphate | cytosol | 3.6.1.19, 3.6.1.9 | ECBD_0948 or ECBD_1773 | -
5'-nucleotidase (dAMP) | dAMP + H2O → Deoxyadenosine + Phosphate | cytosol | 3.1.3.5, 3.1.3.89 | ECBD_1368 or ECBD_0980 | -
Deoxyadenosine deaminase | Deoxyadenosine + H2O + H+ → Deoxyinosine + Ammonium | cytosol | 3.5.4.4 | ECBD_2022 | -
ribonucleoside-diphosphate reductase (ADP) (glutaredoxin) | ADP + glutaredoxin (reduced) → dADP + glutaredoxin (oxidized) + H2O | cytosol | - | (ECBD_2536 and (ECBD_1044 and ECBD_1043)) or (ECBD_0115 and (ECBD_1044 and ECBD_1043)) or (ECBD_1989 and (ECBD_1044 and ECBD_1043)) or (ECBD_2745 and (ECBD_1044 and ECBD_1043)) | -
ribonucleoside-diphosphate reductase (GDP) | GDP + Reduced thioredoxin → dGDP + H2O + Oxidized thioredoxin | cytosol | 1.17.4.1 | ((ECBD_1426 and ECBD_1425) and ECBD_4259) or ((ECBD_1426 and ECBD_1425) and ECBD_1098) | -
deoxyguanylate kinase (dGMP:ATP) | ATP + dGMP ⇌ ADP + dGDP | cytosol | 2.7.4.12, 2.7.4.13, 2.7.4.8 | ECBD_0077 | -
nucleoside-diphosphate kinase (ATP:dGDP) | ATP + dGDP ⇌ ADP + dGTP | cytosol | 2.7.4.6 | ECBD_3182 or ECBD_1168 | -
Nucleoside triphosphate pyrophosphorylase (dgtp) | dGTP + H2O → dGMP + H+ + Diphosphate | cytosol | 3.6.1.-, 3.6.1.19, 3.6.1.9 | ECBD_3518 or ECBD_0948 | -
5'-nucleotidase (dGMP) | dGMP + H2O → Deoxyguanosine + Phosphate | cytosol | 3.1.3.5, 3.1.3.89 | ECBD_1368 or ECBD_0980 | -
Nucleoside triphosphate tripolyhydrolase | dGTP + H2O → Deoxyguanosine + Inorganic triphosphate | cytosol | 3.1.5.1 | ECBD_3458 | -
ribonucleoside-diphosphate reductase (GDP) (glutaredoxin) | GDP + glutaredoxin (reduced) → dGDP + glutaredoxin (oxidized) + H2O | cytosol | - | (ECBD_2745 and (ECBD_1044 and ECBD_1043)) or (ECBD_0115 and (ECBD_1044 and ECBD_1043)) or (ECBD_2536 and (ECBD_1044 and ECBD_1043)) or (ECBD_1989 and (ECBD_1044 and ECBD_1043)) | -
ribonucleoside-diphosphate reductase (UDP) | Reduced thioredoxin + UDP → dUDP + H2O + Oxidized thioredoxin | cytosol | 1.17.4.1 | ((ECBD_1426 and ECBD_1425) and ECBD_4259) or ((ECBD_1426 and ECBD_1425) and ECBD_1098) | -
ribonucleoside-diphosphate reductase (UDP) (glutaredoxin) | glutaredoxin (reduced) + UDP → dUDP + glutaredoxin (oxidized) + H2O | cytosol | - | (ECBD_2745 and (ECBD_1044 and ECBD_1043)) or (ECBD_2536 and (ECBD_1044 and ECBD_1043)) or (ECBD_0115 and (ECBD_1044 and ECBD_1043)) or (ECBD_1989 and (ECBD_1044 and ECBD_1043)) | -
ribonucleoside-triphosphate reductase (ATP) (flavodoxin) | ATP + 2 Flavodoxin reduced + 2 H+ → dATP + 2 flavodoxin semi oxidized + H2O | cytosol | - | (ECBD_2977 and ECBD_4100 and ECBD_3796 and ECBD_3797) or (ECBD_0842 and ECBD_4100 and ECBD_3796 and ECBD_3797) or (ECBD_2977 and ECBD_3796) or (ECBD_0842 and ECBD_3796) | -
ribonucleoside-triphosphate reductase (GTP) (flavodoxin) | 2 Flavodoxin reduced + GTP + 2 H+ → dGTP + 2 flavodoxin semi oxidized + H2O | cytosol | - | (ECBD_2977 and ECBD_4100 and ECBD_3796 and ECBD_3797) or (ECBD_0842 and ECBD_4100 and ECBD_3796 and ECBD_3797) or (ECBD_2977 and ECBD_3796) or (ECBD_0842 and ECBD_3796) | -
diguanylate cyclase | 2 GTP → cdigmp + 2 Diphosphate | cytosol | - | lsrD | -

Genes: ECBD_3816, ECBD_2585, ECBD_2022, ECBD_0038, ECBD_3182, ECBD_4236, ECBD_0350, ECBD_0705, ECBD_3187, ECBD_1664, ECBD_3566, ECBD_3901, ECBD_3320, ECBD_1515, ECBD_1589, ECBD_2685, ECBD_1590, ECBD_0077, ECBD_2503, ECBD_1511, ECBD_1512, ECBD_2384, ECBD_3638, ECBD_3636, ECBD_0086, ECBD_1408, ECBD_3179, ECBD_0854, ECBD_3383, ECBD_3494, ECBD_0871, ECBD_0870, ECBD_0869, ECBD_3586, ECBD_2586, ECBD_2100, ECBD_1168, ECBD_3012, ECBD_1368, ECBD_0980, ECBD_3647, ECBD_3176, ECBD_3977, ECBD_3870, ECBD_3626, ECBD_2614, ECBD_3518, ECBD_0948, ECBD_0786, ECBD_1885, ECBD_1773, ECBD_3458, ECBD_2150, ECBD_2584, ECBD_4198, ECBD_2582, ECBD_2587, ECBD_1426, ECBD_1425, ECBD_1098, ECBD_4259, ECBD_2536, ECBD_1044, ECBD_1043, ECBD_0115, ECBD_1989, ECBD_2745, ECBD_2977, ECBD_4100, ECBD_3796, ECBD_3797, ECBD_0842, ECBD_0898, ECBD_3448, ECBD_1190, ECBD_2583, xapA, lsrD

Subsystem: Nucleotide Salvage Pathway